Pathway: C5-Branched dibasic acid metabolism - Bacteroides thetaiotaomicron 7330
KEGG pathway btho00660
Organism: Bacteroides thetaiotaomicron 7330 (Prokaryotes > Bacteria > Bacteroidota > Bacteroides)
The steps and any description are KEGG's general ones. This genome's genes are matched to them by orthology.
Class: Metabolism > Carbohydrate metabolism

[Isoleucine biosynthesis, pyruvate => 2-oxobutanoate (module M00535, complete in this genome)]
1. Pyruvate => (R)-2-Methylmalate. Acetyl-CoA + Pyruvate + H2O <=> (R)-2-Methylmalate + CoA (R07399, EC 2.3.3.21). Catalysed by (R)-citramalate synthase: leuA_2 (Btheta7330_01153).
2. (R)-2-Methylmalate <=> 2-Methylmaleate. (R)-2-Methylmalate <=> 2-Methylmaleate + H2O (R03896, EC 4.2.1.35). Catalysed by 3-isopropylmalate/(R)-2-methylmalate dehydratase large subunit: leuC (Btheta7330_01151); 3-isopropylmalate/(R)-2-methylmalate dehydratase small subunit: leuD (Btheta7330_01152).
3. 2-Methylmaleate <=> D-erythro-3-Methylmalate. 2-Methylmaleate + H2O <=> D-erythro-3-Methylmalate (R03898, EC 4.2.1.35). Catalysed by 3-isopropylmalate/(R)-2-methylmalate dehydratase large subunit: leuC; 3-isopropylmalate/(R)-2-methylmalate dehydratase small subunit: leuD.
4. D-erythro-3-Methylmalate <=> 2-Oxobutanoate. 2-Oxobutanoate + CO2 + NADH + H+ <=> D-erythro-3-Methylmalate + NAD+ (R00994, EC 1.1.1.85). Catalysed by 3-isopropylmalate dehydrogenase: leuB (Btheta7330_01154).

[Further reactions]
* Pyruvate => (S)-2-Acetolactate. (S)-2-Acetolactate + CO2 <=> 2 Pyruvate (R00226, EC 2.2.1.6). Catalysed by acetolactate synthase I/II/III large subunit: ilvG (Btheta7330_00966); acetolactate synthase I/III small subunit: ilvH (Btheta7330_00967).
* Itaconate <=> Itaconyl-CoA. ATP + Itaconate + CoA <=> ADP + Orthophosphate + Itaconyl-CoA (R02404, EC 6.2.1.5). Catalysed by succinyl-CoA synthetase alpha subunit: sucD (Btheta7330_02410); succinyl-CoA synthetase beta subunit: sucC (Btheta7330_02411).

[Modules complete in this genome]
* Isoleucine biosynthesis, pyruvate => 2-oxobutanoate (M00535)
